Metabolic pathways - Pseudomonas cucumis (part 4 of 10)
KEGG pathway pcuc01100
Organism: Pseudomonas cucumis (Prokaryotes > Bacteria > other Gammaproteobacteria > Pseudomonas)
Derived from the reference map by orthology, which does not show that the pathway is active here.
Only part of this genome's gene assignments is listed here.

[Homoprotocatechuate degradation, homoprotocatechuate => 2-oxohept-3-enedioate (module M00533, complete in this genome)]
4) 5-Carboxy-2-oxohept-3-enedioate <=> 2-Hydroxyhepta-2,4-dienedioate. 5-Carboxy-2-oxohept-3-enedioate <=> 2-Hydroxyhepta-2,4-dienedioate + CO2 (R04380, EC 4.1.1.68). Catalysed by 5-oxopent-3-ene-1,2,5-tricarboxylate decarboxylase / 2-hydroxyhepta-2,4-diene-1,7-dioate isomerase: PSH97_16030, PSH97_16035.
5) 2-Hydroxyhepta-2,4-dienedioate <=> 2-Oxohept-3-enedioate. 2-Oxohept-3-enedioate <=> 2-Hydroxyhepta-2,4-dienedioate (R04134, EC 5.3.3.-). Catalysed by 5-oxopent-3-ene-1,2,5-tricarboxylate decarboxylase / 2-hydroxyhepta-2,4-diene-1,7-dioate isomerase: PSH97_16030, PSH97_16035.

[Galactonate degradation, De Ley-Doudoroff pathway, galactonate => glycerate-3P (module M00552, complete in this genome)]
1) D-Galactonate <=> 2-Dehydro-3-deoxy-D-galactonate. D-Galactonate <=> 2-Dehydro-3-deoxy-D-galactonate + H2O (R03033, EC 4.2.1.6). Catalysed by galactonate dehydratase: dgoD (PSH97_20450).
2) 2-Dehydro-3-deoxy-D-galactonate <=> 2-Dehydro-3-deoxy-6-phospho-D-galactonate. ATP + 2-Dehydro-3-deoxy-D-galactonate <=> ADP + 2-Dehydro-3-deoxy-6-phospho-D-galactonate (R03387, EC 2.7.1.58). Catalysed by 2-dehydro-3-deoxygalactonokinase: PSH97_20460.
3) 2-Dehydro-3-deoxy-6-phospho-D-galactonate <=> D-Glyceraldehyde 3-phosphate. 2-Dehydro-3-deoxy-6-phospho-D-galactonate <=> Pyruvate + D-Glyceraldehyde 3-phosphate (R01064, EC 4.1.2.21). Catalysed by 2-dehydro-3-deoxyphosphogalactonate aldolase: PSH97_20455.
4) D-Glyceraldehyde 3-phosphate <=> 3-Phospho-D-glyceroyl phosphate. Reaction R01061 (PSH97_09615, gap), as in step 5 of module M00003.
5) 3-Phospho-D-glyceroyl phosphate <=> 3-Phospho-D-glycerate. Reaction R01512 (PSH97_26055), as in step 4 of module M00003.

[Arginine succinyltransferase pathway, arginine => glutamate (module M00879, complete in this genome)]
1) L-Arginine <=> N2-Succinyl-L-arginine. Succinyl-CoA + L-Arginine <=> CoA + N2-Succinyl-L-arginine (R00832, EC 2.3.1.109). Catalysed by arginine N-succinyltransferase: aruF (PSH97_07140), astA (PSH97_07145), astA (PSH97_11175), PSH97_11180.
2) N2-Succinyl-L-arginine <=> N2-Succinyl-L-ornithine. N2-Succinyl-L-arginine + 2 H2O <=> N2-Succinyl-L-ornithine + CO2 + 2 Ammonia (R04189, EC 3.5.3.23). Catalysed by succinylarginine dihydrolase: astB (PSH97_07155).
3) N2-Succinyl-L-ornithine <=> N-Succinyl-L-glutamate 5-semialdehyde. N2-Succinyl-L-ornithine + 2-Oxoglutarate <=> N-Succinyl-L-glutamate 5-semialdehyde + L-Glutamate (R04217, EC 2.6.1.81). Catalysed by succinylornithine aminotransferase: PSH97_07135.
4) N-Succinyl-L-glutamate 5-semialdehyde <=> N-Succinyl-L-glutamate. N-Succinyl-L-glutamate 5-semialdehyde + NAD+ + H2O <=> N-Succinyl-L-glutamate + NADH + H+ (R05049, EC 1.2.1.71). Catalysed by succinylglutamic semialdehyde dehydrogenase: astD (PSH97_07150).
5) N-Succinyl-L-glutamate <=> L-Glutamate. N-Succinyl-L-glutamate + H2O <=> L-Glutamate + Succinate (R00411, EC 3.5.1.96). Catalysed by succinylglutamate desuccinylase: astE (PSH97_07165).

[Molybdenum cofactor biosynthesis, GTP => molybdenum cofactor (module M00880, complete in this genome)]
1) GTP <=> (8S)-3',8-Cyclo-7,8-dihydroguanosine 5'-triphosphate. GTP + S-Adenosyl-L-methionine + Reduced acceptor <=> (8S)-3',8-Cyclo-7,8-dihydroguanosine 5'-triphosphate + 5'-Deoxyadenosine + L-Methionine + Acceptor (R09394, EC 4.1.99.22). Catalysed by GTP 3',8-cyclase: moaA (PSH97_16745), PSH97_20585.
2) (8S)-3',8-Cyclo-7,8-dihydroguanosine 5'-triphosphate <=> Precursor Z. (8S)-3',8-Cyclo-7,8-dihydroguanosine 5'-triphosphate + H2O <=> Precursor Z + Diphosphate (R11372, EC 4.6.1.17). Catalysed by cyclic pyranopterin monophosphate synthase: moaC (PSH97_04665).
3) Precursor Z <=> Molybdopterin. Precursor Z + 2 Thiocarboxy-[sulfur-carrier protein] <=> Molybdopterin + 2 Sulfur-carrier protein (R09395, EC 2.8.1.12). Catalysed by molybdopterin synthase catalytic subunit: moaE (PSH97_04675).
4) Molybdopterin <=> Adenylated molybdopterin. ATP + Molybdopterin <=> Diphosphate + Adenylated molybdopterin (R09726, EC 2.7.7.75). Catalysed by molybdopterin adenylyltransferase: moaB (PSH97_16825), moaB (PSH97_19690).
5) Adenylated molybdopterin <=> Molybdoenzyme molybdenum cofactor. Adenylated molybdopterin + Molybdate <=> Molybdoenzyme molybdenum cofactor + AMP + H2O (R09735, EC 2.10.1.1). Catalysed by molybdopterin molybdotransferase: PSH97_16820, PSH97_19685.

[Adenine ribonucleotide biosynthesis, IMP => ADP,ATP (module M00049, complete in this genome)]
1) IMP <=> N6-(1,2-Dicarboxyethyl)-AMP. GTP + IMP + L-Aspartate <=> GDP + Orthophosphate + N6-(1,2-Dicarboxyethyl)-AMP (R01135, EC 6.3.4.4). Catalysed by adenylosuccinate synthase: PSH97_02490.
2) N6-(1,2-Dicarboxyethyl)-AMP <=> AMP. N6-(1,2-Dicarboxyethyl)-AMP <=> Fumarate + AMP (R01083, EC 4.3.2.2). Catalysed by adenylosuccinate lyase: purB.
3) AMP <=> ADP. ATP + AMP <=> 2 ADP (R00127, EC 2.7.4.3). Catalysed by adenylate kinase: adk (PSH97_05155).
4) ADP <=> ATP. ATP + NDP <=> ADP + Nucleoside triphosphate (R00331, EC 2.7.4.6). Catalysed by nucleoside-diphosphate kinase: ndk.

[CMP-KDO biosynthesis, ribulose-5P => CMP-KDO (module M00063, complete in this genome)]
1) D-Ribulose 5-phosphate <=> D-Arabinose 5-phosphate. D-Arabinose 5-phosphate <=> D-Ribulose 5-phosphate (R01530, EC 5.3.1.13). Catalysed by arabinose-5-phosphate isomerase: PSH97_04190.
2) D-Arabinose 5-phosphate <=> 3-Deoxy-D-manno-octulosonate 8-phosphate. 3-Deoxy-D-manno-octulosonate 8-phosphate + Orthophosphate <=> Phosphoenolpyruvate + D-Arabinose 5-phosphate + H2O (R03254, EC 2.5.1.55). Catalysed by 2-dehydro-3-deoxyphosphooctonate aldolase (KDO 8-P synthase): kdsA (PSH97_05395).
3) 3-Deoxy-D-manno-octulosonate 8-phosphate <=> 3-Deoxy-D-manno-octulosonate. 3-Deoxy-D-manno-octulosonate 8-phosphate + H2O <=> 3-Deoxy-D-manno-octulosonate + Orthophosphate (R03350, EC 3.1.3.45). Catalysed by 3-deoxy-D-manno-octulosonate 8-phosphate phosphatase (KDO 8-P phosphatase): PSH97_04185.
4) 3-Deoxy-D-manno-octulosonate <=> CMP-3-deoxy-D-manno-octulosonate. CTP + 3-Deoxy-D-manno-octulosonate <=> Diphosphate + CMP-3-deoxy-D-manno-octulosonate (R03351, EC 2.7.7.38). Catalysed by 3-deoxy-manno-octulosonate cytidylyltransferase (CMP-KDO synthetase): kdsB (PSH97_20715).

[Entner-Doudoroff pathway, glucose-6P => glyceraldehyde-3P + pyruvate (module M00008, complete in this genome)]
1) beta-D-Glucose 6-phosphate <=> D-Glucono-1,5-lactone 6-phosphate. Reaction R02736 (zwf), as in step 1 of module M00004.
2) D-Glucono-1,5-lactone 6-phosphate <=> 6-Phospho-D-gluconate. Reaction R02035 (pgl, PSH97_12865), as in step 2 of module M00004.
3) 6-Phospho-D-gluconate <=> 2-Dehydro-3-deoxy-6-phospho-D-gluconate. 6-Phospho-D-gluconate <=> 2-Dehydro-3-deoxy-6-phospho-D-gluconate + H2O (R02036, EC 4.2.1.12). Catalysed by phosphogluconate dehydratase: edd (PSH97_21330).
4) 2-Dehydro-3-deoxy-6-phospho-D-gluconate <=> D-Glyceraldehyde 3-phosphate + Pyruvate (R05605, EC 4.1.2.14). Catalysed by 2-dehydro-3-deoxyphosphogluconate aldolase / (4S)-4-hydroxy-2-oxoglutarate aldolase: PSH97_21260.

[Assimilatory sulfate reduction, sulfate => H2S (module M00176, complete in this genome)]
1) Sulfate <=> Adenylyl sulfate. ATP + Sulfate <=> Diphosphate + Adenylyl sulfate (R00529, EC 2.7.7.4). Catalysed by bifunctional enzyme CysN/CysC: cysN (PSH97_04285); sulfate adenylyltransferase subunit 2: cysD (PSH97_04280).
2) Adenylyl sulfate <=> 3'-Phosphoadenylyl sulfate. ATP + Adenylyl sulfate <=> ADP + 3'-Phosphoadenylyl sulfate (R00509, EC 2.7.1.25). Catalysed by adenylylsulfate kinase: cysC (PSH97_00770), cysC (PSH97_20105); bifunctional enzyme CysN/CysC: cysN.
3) 3'-Phosphoadenylyl sulfate <=> Sulfite. Thioredoxin + 3'-Phosphoadenylyl sulfate <=> Thioredoxin disulfide + Sulfite + Adenosine 3',5'-bisphosphate (R02021, EC 1.8.4.8). Catalysed by phosphoadenosine phosphosulfate reductase: PSH97_09115.
4) Sulfite <=> Hydrogen sulfide. Hydrogen sulfide + 3 NADP+ + 3 H2O <=> Sulfite + 3 NADPH + 3 H+ (R00858, EC 1.8.1.2). Catalysed by sulfite reductase (NADPH) flavoprotein alpha-component: PSH97_03800, PSH97_10475; sulfite reductase (NADPH) hemoprotein beta-component: PSH97_13130, PSH97_16405.

[Glycine cleavage system (module M00621, complete in this genome)]
1) Glycine + Lipoylprotein <=> [Protein]-S8-aminomethyldihydrolipoyllysine + CO2 (R03425, EC 1.4.4.2). Catalysed by glycine cleavage system P protein (glycine dehydrogenase): gcvP (PSH97_21390), gcvP (PSH97_26855).
2) [Protein]-S8-aminomethyldihydrolipoyllysine + Tetrahydrofolate <=> Dihydrolipoylprotein + 5,10-Methylenetetrahydrofolate + Ammonia (R04125, EC 2.1.2.10). Catalysed by glycine cleavage system T protein (aminomethyltransferase): gcvT (PSH97_21400), gcvT (PSH97_26865).
3) Dihydrolipoylprotein <=> Lipoylprotein. Dihydrolipoylprotein + NAD+ <=> Lipoylprotein + NADH + H+ (R03815, EC 1.8.1.4). Catalysed by dihydrolipoyl dehydrogenase: lpdA.
4) From the substrate of step 2: Glycine + Tetrahydrofolate <=> Ammonia + 5,10-Methylenetetrahydrofolate. Glycine + Tetrahydrofolate + NAD+ <=> 5,10-Methylenetetrahydrofolate + Ammonia + CO2 + NADH + H+ (R01221, EC 1.4.1.27). Catalysed by glycine cleavage system P protein (glycine dehydrogenase): gcvP; dihydrolipoyl dehydrogenase: lpdA; glycine cleavage system T protein (aminomethyltransferase): gcvT; glycine cleavage system H protein: gcvH (PSH97_21385), gcvH (PSH97_26860).

[Catechol ortho-cleavage, catechol => 3-oxoadipate (module M00568, complete in this genome)]
1) Catechol <=> cis,cis-Muconate. Catechol + Oxygen <=> cis,cis-Muconate (R00817, EC 1.13.11.1). Catalysed by catechol 1,2-dioxygenase: catA (PSH97_17090).
2) cis,cis-Muconate <=> (S)-5-Oxo-2,5-dihydrofuran-2-acetate (R06989, EC 5.5.1.1). Catalysed by muconate cycloisomerase: PSH97_17100.
3) (S)-5-Oxo-2,5-dihydrofuran-2-acetate <=> 2-Oxo-2,3-dihydrofuran-5-acetate (R06990, EC 5.3.3.4). Catalysed by muconolactone D-isomerase: catC (PSH97_17095).
4) 2-Oxo-2,3-dihydrofuran-5-acetate <=> 3-Oxoadipate. 2-Oxo-2,3-dihydrofuran-5-acetate + H2O <=> 3-Oxoadipate (R02991, EC 3.1.1.24). Catalysed by 3-oxoadipate enol-lactonase: pcaD (PSH97_06145).

[Leucine biosynthesis, 2-oxoisovalerate => 2-oxoisocaproate (module M00432, complete in this genome)]
1) 3-Methyl-2-oxobutanoic acid + Acetyl-CoA <=> alpha-Isopropylmalate. alpha-Isopropylmalate + CoA <=> Acetyl-CoA + 3-Methyl-2-oxobutanoic acid + H2O (R01213, EC 2.3.3.13). Catalysed by 2-isopropylmalate synthase: leuA (PSH97_22565).
2) alpha-Isopropylmalate => (2R,3S)-3-Isopropylmalate. alpha-Isopropylmalate <=> 2-Isopropylmaleate + H2O (R03968, EC 4.2.1.33). Catalysed by 3-isopropylmalate/(R)-2-methylmalate dehydratase large subunit: leuC (PSH97_09940); 3-isopropylmalate/(R)-2-methylmalate dehydratase small subunit: leuD (PSH97_09945). Then: (2R,3S)-3-Isopropylmalate <=> 2-Isopropylmaleate + H2O (R04001, EC 4.2.1.33). Catalysed by 3-isopropylmalate/(R)-2-methylmalate dehydratase large subunit: leuC; 3-isopropylmalate/(R)-2-methylmalate dehydratase small subunit: leuD.
3) (2R,3S)-3-Isopropylmalate <=> 4-Methyl-2-oxopentanoate. (2R,3S)-3-Isopropylmalate + NAD+ <=> (2S)-2-Isopropyl-3-oxosuccinate + NADH + H+ (R04426, EC 1.1.1.85). Catalysed by 3-isopropylmalate dehydrogenase: leuB (PSH97_09955). Then: 4-Methyl-2-oxopentanoate + CO2 <=> (2S)-2-Isopropyl-3-oxosuccinate (R01652). Non-enzymatic.

[Fatty acid biosynthesis, initiation (module M00082, complete in this genome)]
1) Acetyl-CoA <=> Malonyl-CoA. ATP + Acetyl-CoA + HCO3- <=> ADP + Orthophosphate + Malonyl-CoA (R00742, EC 6.4.1.2). Catalysed by acetyl-CoA carboxylase, biotin carboxylase subunit: accC (PSH97_02965); acetyl-CoA carboxylase carboxyl transferase subunit alpha: PSH97_05380; acetyl-CoA carboxylase carboxyl transferase subunit beta: accD (PSH97_09985); acetyl-CoA carboxylase biotin carboxyl carrier protein: accB (PSH97_02970).
2) Malonyl-CoA <=> Malonyl-[acyl-carrier protein]. Malonyl-CoA + Acyl-carrier protein <=> CoA + Malonyl-[acyl-carrier protein] (R01626, EC 2.3.1.39). Catalysed by [acyl-carrier-protein] S-malonyltransferase: fabD (PSH97_20640).
3) From the substrate of step 1: Acetyl-CoA <=> Acetyl-[acyl-carrier protein]. Reaction R01624.
4) Acetyl-[acyl-carrier protein] + Malonyl-[acyl-carrier protein] <=> Acetoacetyl-[acp]. Reaction R04355 (PSH97_01980, fabB, PSH97_01965, fabF), as in step 1 of module M00083.
- Alternative to steps 3-4: Acetyl-CoA + Malonyl-[acyl-carrier protein] <=> Acetoacetyl-[acp]. Acetyl-CoA + Malonyl-[acyl-carrier protein] <=> Acetoacetyl-[acp] + CoA + CO2 (R10707, EC 2.3.1.180). Catalysed by 3-oxoacyl-[acyl-carrier-protein] synthase III: PSH97_07875.

[dTDP-L-Rha biosynthesis, Glc-1P => dTDP-L-Rha (module M00793, complete in this genome)]
1) D-Glucose 1-phosphate <=> dTDP-glucose. dTTP + D-Glucose 1-phosphate <=> Diphosphate + dTDP-glucose (R02328, EC 2.7.7.24). Catalysed by glucose-1-phosphate thymidylyltransferase: rfbA (PSH97_10790), rfbA (PSH97_20175).
2) dTDP-glucose <=> dTDP-4-oxo-6-deoxy-D-glucose. dTDP-glucose <=> dTDP-4-oxo-6-deoxy-D-glucose + H2O (R06513, EC 4.2.1.46). Catalysed by dTDP-glucose 4,6-dehydratase: rfbB (PSH97_10785), rfbB (PSH97_20185).
3) dTDP-4-oxo-6-deoxy-D-glucose <=> dTDP-4-dehydro-beta-L-rhamnose (R06514, EC 5.1.3.13). Catalysed by dTDP-4-dehydrorhamnose 3,5-epimerase: rfbC (PSH97_01305), PSH97_07820, rfbC (PSH97_10795).
4) dTDP-4-dehydro-beta-L-rhamnose <=> dTDP-L-rhamnose. dTDP-L-rhamnose + NADP+ <=> dTDP-4-dehydro-beta-L-rhamnose + NADPH + H+ (R02777, EC 1.1.1.133). Catalysed by dTDP-4-dehydrorhamnose reductase: rfbD (PSH97_20180), PSH97_24865.

[Lipoic acid biosynthesis, plants and bacteria, octanoyl-ACP => dihydrolipoyl-E2/H (module M00881, complete in this genome)]
1) Octanoyl-[acp] <=> [Lipoyl-carrier protein E2]-N6-octanoyl-L-lysine. Octanoyl-[acp] + Lipoyl-carrier protein E2 <=> [Lipoyl-carrier protein E2]-N6-octanoyl-L-lysine + Acyl-carrier protein (R12427, EC 2.3.1.181). Catalysed by lipoyl(octanoyl) transferase: lipB (PSH97_24490).
2) [Lipoyl-carrier protein E2]-N6-octanoyl-L-lysine <=> Enzyme N6-(dihydrolipoyl)lysine. [Lipoyl-carrier protein E2]-N6-octanoyl-L-lysine + [Fe-S] cluster scaffold protein carrying a [4Fe-4S]2+ cluster + 2 S-Adenosyl-L-methionine + 2 Reduced [2Fe-2S] ferredoxin + 8 H+ <=> Enzyme N6-(dihydrolipoyl)lysine + [Fe-S] cluster scaffold protein + 2 Hydrogen sulfide + 4 Fe2+ + 2 L-Methionine + 2 5'-Deoxyadenosine + 2 Oxidized [2Fe-2S] ferredoxin (R12423, EC 2.8.1.8). Catalysed by lipoyl synthase: lipA (PSH97_24485).
3) From the substrate of step 1: Octanoyl-[acp] <=> [Glycine cleavage system H]-N6-octanoyl-L-lysine. Octanoyl-[acp] + Glycine cleavage system H <=> [Glycine cleavage system H]-N6-octanoyl-L-lysine + Acyl-carrier protein (R12428, EC 2.3.1.181). Catalysed by lipoyl(octanoyl) transferase: lipB.
4) [Glycine cleavage system H]-N6-octanoyl-L-lysine <=> Dihydrolipoylprotein. [Glycine cleavage system H]-N6-octanoyl-L-lysine + [Fe-S] cluster scaffold protein carrying a [4Fe-4S]2+ cluster + 2 S-Adenosyl-L-methionine + 2 Reduced [2Fe-2S] ferredoxin + 8 H+ <=> Dihydrolipoylprotein + [Fe-S] cluster scaffold protein + 2 Hydrogen sulfide + 4 Fe2+ + 2 L-Methionine + 2 5'-Deoxyadenosine + 2 Oxidized [2Fe-2S] ferredoxin (R12424, EC 2.8.1.8). Catalysed by lipoyl synthase: lipA.

[Guanine ribonucleotide degradation, GMP => Urate (module M00959, complete in this genome)]
1) GMP <=> Guanosine. GMP + H2O <=> Guanosine + Orthophosphate (R01227, EC 3.1.3.5, 3.1.3.-). Catalysed by 5'-nucleotidase: PSH97_19920; 5'/3'-nucleotidase: surE; GMP/IMP 5'-nucleotidase: yrfG.
2) Guanosine <=> Guanine. Guanosine + Orthophosphate <=> Guanine + alpha-D-Ribose 1-phosphate (R02147, EC 2.4.2.1). Catalysed by purine-nucleoside/S-methyl-5'-thioadenosine phosphorylase / adenosine deaminase: pgeF; purine/pyrimidine-nucleoside phosphorylase: PSH97_19640.
3) Guanine <=> Xanthine. Guanine + H2O <=> Xanthine + Ammonia (R01676, EC 3.5.4.3). Catalysed by guanine deaminase: guaD (PSH97_09300).
4) Xanthine <=> Urate. Reaction R02103 (xdhA, xdhB), as in step 7 of module M00958.

[UDP-MurNAc biosynthesis, anhMurNAc => UDP-MurNAc (module M00996, complete in this genome)]
1) 1,6-Anhydro-N-acetyl-beta-muramate <=> N-Acetylmuramic acid 6-phosphate. ATP + 1,6-Anhydro-N-acetyl-beta-muramate + H2O <=> ADP + N-Acetylmuramic acid 6-phosphate (R12755, EC 2.7.1.170). Catalysed by anhydro-N-acetylmuramic acid kinase: PSH97_25270.
2) N-Acetylmuramic acid 6-phosphate <=> N-Acetylmuramate. N-Acetylmuramic acid 6-phosphate + H2O <=> N-Acetylmuramate + Orthophosphate (R11785, EC 3.1.3.105). Catalysed by N-acetyl-D-muramate 6-phosphate phosphatase: mupP (PSH97_20255).
3) N-Acetylmuramate <=> N-Acetylmuramic acid alpha-1-phosphate. N-Acetylmuramate + ATP <=> N-Acetylmuramic acid alpha-1-phosphate + ADP (R11024, EC 2.7.1.221). Catalysed by N-acetylmuramate 1-kinase: PSH97_25420.
4) N-Acetylmuramic acid alpha-1-phosphate <=> UDP-N-acetylmuramate. N-Acetylmuramic acid alpha-1-phosphate + UTP <=> UDP-N-acetylmuramate + Diphosphate (R11025, EC 2.7.7.99). Catalysed by N-acetyl-alpha-D-muramate 1-phosphate uridylyltransferase: PSH97_25415.

[Serine biosynthesis, glycerate-3P => serine (module M00020, complete in this genome)]
1) 3-Phospho-D-glycerate <=> 3-Phosphonooxypyruvate. 3-Phospho-D-glycerate + NAD+ <=> 3-Phosphonooxypyruvate + NADH + H+ (R01513, EC 1.1.1.95). Catalysed by D-3-phosphoglycerate dehydrogenase / 2-oxoglutarate reductase: serA (PSH97_26670).
2) 3-Phosphonooxypyruvate <=> O-Phospho-L-serine. O-Phospho-L-serine + 2-Oxoglutarate <=> 3-Phosphonooxypyruvate + L-Glutamate (R04173, EC 2.6.1.52). Catalysed by phosphoserine aminotransferase: serC.
3) O-Phospho-L-serine <=> L-Serine. O-Phospho-L-serine + H2O <=> L-Serine + Orthophosphate (R00582, EC 3.1.3.3). Catalysed by phosphoserine phosphatase: serB (PSH97_02370); phosphoserine / homoserine phosphotransferase: thrH.

[Phenylalanine biosynthesis, chorismate => phenylpyruvate => phenylalanine (module M00024, complete in this genome)]
1) Chorismate <=> Prephenate (R01715, EC 5.4.99.5). Catalysed by chorismate mutase: PSH97_01600; chorismate mutase / prephenate dehydratase: pheA (PSH97_20225).
2) Prephenate <=> Phenylpyruvate. Prephenate <=> Phenylpyruvate + H2O + CO2 (R01373, EC 4.2.1.51, 4.2.1.91). Catalysed by cyclohexadienyl dehydratase: PSH97_09755; chorismate mutase / prephenate dehydratase: pheA.
3) Phenylpyruvate <=> L-Phenylalanine. L-Phenylalanine + 2-Oxoglutarate <=> Phenylpyruvate + L-Glutamate (R00694, EC 2.6.1.1, 2.6.1.57, 2.6.1.9). Catalysed by aspartate aminotransferase: PSH97_07750; histidinol-phosphate aminotransferase: hisC; aromatic-amino-acid transaminase: PSH97_09855.

[Tyrosine biosynthesis, chorismate => arogenate => tyrosine (module M00040, complete in this genome)]
1) Chorismate <=> Prephenate. Reaction R01715 (PSH97_01600, pheA), as in step 1 of module M00024.
2) Prephenate <=> L-Arogenate. Oxaloacetate + L-Arogenate <=> L-Aspartate + Prephenate (R01731, EC 2.6.1.57). Catalysed by aromatic-amino-acid transaminase: PSH97_09855.
3) L-Arogenate <=> L-Tyrosine. L-Arogenate + NAD+ <=> L-Tyrosine + CO2 + NADH + H+ (R00732, EC 1.3.1.43). Catalysed by cyclohexadieny/prephenate dehydrogenase / 3-phosphoshikimate 1-carboxyvinyltransferase: PSH97_20215.

[Proline biosynthesis, glutamate => proline (module M00015, complete in this genome)]
1) L-Glutamate <=> L-Glutamyl 5-phosphate. ATP + L-Glutamate <=> ADP + L-Glutamyl 5-phosphate (R00239, EC 2.7.2.11). Catalysed by glutamate 5-kinase: proB (PSH97_24015).
2) L-Glutamyl 5-phosphate <=> L-Glutamate 5-semialdehyde. L-Glutamate 5-semialdehyde + Orthophosphate + NADP+ <=> L-Glutamyl 5-phosphate + NADPH + H+ (R03313, EC 1.2.1.41). Catalysed by glutamate-5-semialdehyde dehydrogenase: PSH97_12020, PSH97_24540.
3) L-Glutamate 5-semialdehyde <=> (S)-1-Pyrroline-5-carboxylate. L-Glutamate 5-semialdehyde <=> (S)-1-Pyrroline-5-carboxylate + H2O (R03314). Non-enzymatic.
4) (S)-1-Pyrroline-5-carboxylate <=> L-Proline. L-Proline + NADP+ <=> (S)-1-Pyrroline-5-carboxylate + NADPH + H+ (R01251, EC 1.5.1.2). Catalysed by pyrroline-5-carboxylate reductase: proC (PSH97_26340).

[UDP-Glc biosynthesis, Glc => UDP-Glc (module M00549, complete in this genome)]
1) alpha-D-Glucose <=> alpha-D-Glucose 6-phosphate. ATP + alpha-D-Glucose <=> ADP + alpha-D-Glucose 6-phosphate (R01786, EC 2.7.1.2). Catalysed by glucokinase: PSH97_21325.
2) alpha-D-Glucose 6-phosphate <=> D-Glucose 1-phosphate. D-Glucose 1-phosphate <=> alpha-D-Glucose 6-phosphate (R00959, EC 5.4.2.2). Catalysed by phosphoglucomutase: pgm (PSH97_13875).
3) D-Glucose 1-phosphate <=> UDP-glucose. UTP + D-Glucose 1-phosphate <=> Diphosphate + UDP-glucose (R00289, EC 2.7.7.9). Catalysed by UTP--glucose-1-phosphate uridylyltransferase: galU (PSH97_10750), galU (PSH97_14730).

[Betaine biosynthesis, choline => betaine (module M00555, complete in this genome)]
1) Choline <=> Betaine aldehyde. Choline + Acceptor <=> Betaine aldehyde + Reduced acceptor (R01025, EC 1.1.99.1). Catalysed by choline dehydrogenase: betA (PSH97_25970).
2) Betaine aldehyde <=> Betaine. Betaine aldehyde + NAD+ + H2O <=> Betaine + NADH + 2 H+ (R02565, EC 1.2.1.8). Catalysed by betaine-aldehyde dehydrogenase: PSH97_21930, betB (PSH97_25965). Alternatively: Betaine aldehyde + NADP+ + H2O <=> Betaine + NADPH + 2 H+ (R02566, EC 1.2.1.8). Catalysed by betaine-aldehyde dehydrogenase: PSH97_21930, betB.

[Assimilatory nitrate reduction, nitrate => ammonia (module M00531, complete in this genome)]
1) Nitrate <=> Nitrite. Reaction R00798 (PSH97_16770, narH, narI), as in step 1 of module M00529.
2) Nitrite <=> Ammonia. Ammonia + 3 NAD+ + 2 H2O <=> Nitrite + 3 NADH + 3 H+ (R00787, EC 1.7.1.15, 1.7.1.4). Catalysed by nitrite reductase (NADH) large subunit: nirB (PSH97_15120); nitrite reductase (NADH) small subunit: nirD (PSH97_15115); nitrite reductase [NAD(P)H] small subunit: nirD (PSH97_09230); nitrite reductase [NAD(P)H] large subunit: nirB (PSH97_09235). Alternatively: Ammonia + 3 NADP+ + 2 H2O <=> Nitrite + 3 NADPH + 3 H+ (R00789, EC 1.7.1.4). Catalysed by nitrite reductase [NAD(P)H] small subunit: nirD; nitrite reductase [NAD(P)H] large subunit: nirB.

[Phosphatidylethanolamine (PE) biosynthesis, PA => PS => PE (module M00093, complete in this genome)]
1) Phosphatidate <=> CDP-diacylglycerol. CTP + Phosphatidate <=> Diphosphate + CDP-diacylglycerol (R01799, EC 2.7.7.41). Catalysed by phosphatidate cytidylyltransferase: PSH97_05325, PSH97_28345.
2) CDP-diacylglycerol <=> Phosphatidylserine. CDP-diacylglycerol + L-Serine <=> CMP + Phosphatidylserine (R01800, EC 2.7.8.8). Catalysed by CDP-diacylglycerol---serine O-phosphatidyltransferase: pssA (PSH97_14460); CDP-diacylglycerol---serine O-phosphatidyltransferase: pssA (PSH97_23585).
3) Phosphatidylserine <=> Phosphatidylethanolamine. Phosphatidylserine <=> Phosphatidylethanolamine + CO2 (R02055, EC 4.1.1.65). Catalysed by phosphatidylserine decarboxylase: asd (PSH97_02380).

[Arginine biosynthesis, ornithine => arginine (module M00844, complete in this genome)]
1) Carbamoyl phosphate + L-Ornithine <=> L-Citrulline. Carbamoyl phosphate + L-Ornithine <=> Orthophosphate + L-Citrulline (R01398, EC 2.1.3.3). Catalysed by ornithine carbamoyltransferase: PSH97_03860, PSH97_21365, argF (PSH97_22205).
2) L-Citrulline + L-Aspartate <=> N-(L-Arginino)succinate. ATP + L-Citrulline + L-Aspartate <=> AMP + Diphosphate + N-(L-Arginino)succinate (R01954, EC 6.3.4.5). Catalysed by argininosuccinate synthase: PSH97_03855, PSH97_22155.
3) N-(L-Arginino)succinate <=> L-Arginine + Fumarate. N-(L-Arginino)succinate <=> Fumarate + L-Arginine (R01086, EC 4.3.2.1). Catalysed by argininosuccinate lyase: argH (PSH97_03865), argH (PSH97_03895), argH (PSH97_14375), argH (PSH97_27140).

[UDP-QuiNAc biosynthesis, UDP-GlcNAc => UDP-QuiNAc (module M01009, complete in this genome)]
1) UDP-N-acetyl-alpha-D-glucosamine <=> UDP-2-acetamido-4-dehydro-2,6-dideoxyglucose. UDP-N-acetyl-alpha-D-glucosamine <=> UDP-2-acetamido-4-dehydro-2,6-dideoxyglucose + H2O (R10266, EC 4.2.1.135). Catalysed by UDP-N-acetylglucosamine 4,6-dehydratase: PSH97_20100.
2) UDP-2-acetamido-4-dehydro-2,6-dideoxyglucose <=> UDP-2-acetamido-2,6-dideoxy-alpha-D-glucose. UDP-2-acetamido-4-dehydro-2,6-dideoxyglucose + NADPH + H+ <=> UDP-2-acetamido-2,6-dideoxy-alpha-D-glucose + NADP+ (R12556, EC 1.1.1.426). Catalysed by UDP-N-acetyl-alpha-D-quinovosamine dehydrogenase: PSH97_20165. Alternatively: UDP-2-acetamido-4-dehydro-2,6-dideoxyglucose + NADH + H+ <=> UDP-2-acetamido-2,6-dideoxy-alpha-D-glucose + NAD+ (R12760, EC 1.1.1.426). Catalysed by UDP-N-acetyl-alpha-D-quinovosamine dehydrogenase: PSH97_20165.

[GDP-D-Rha biosynthesis, GDP-Man => GDP-D-Rha (module M01018, complete in this genome)]
1) GDP-mannose <=> GDP-4-dehydro-6-deoxy-D-mannose. GDP-mannose <=> GDP-4-dehydro-6-deoxy-D-mannose + H2O (R00888, EC 4.2.1.47). Catalysed by GDPmannose 4,6-dehydratase: gmd (PSH97_28265).
2) GDP-4-dehydro-6-deoxy-D-mannose <=> GDP-6-deoxy-D-mannose. GDP-6-deoxy-D-mannose + NAD+ <=> GDP-4-dehydro-6-deoxy-D-mannose + NADH + H+ (R03397, EC 1.1.1.281). Catalysed by GDP-4-dehydro-6-deoxy-D-mannose reductase: PSH97_28260. Alternatively: GDP-6-deoxy-D-mannose + NADP+ <=> GDP-4-dehydro-6-deoxy-D-mannose + NADPH + H+ (R03399, EC 1.1.1.281). Catalysed by GDP-4-dehydro-6-deoxy-D-mannose reductase: PSH97_28260.

[Cysteine biosynthesis, serine => cysteine (module M00021, complete in this genome)]
1) L-Serine <=> O-Acetyl-L-serine. L-Serine + Acetyl-CoA <=> O-Acetyl-L-serine + CoA (R00586, EC 2.3.1.30). Catalysed by serine O-acetyltransferase: PSH97_01085, cysE (PSH97_22665).
2) O-Acetyl-L-serine + Hydrogen sulfide <=> L-Cysteine. O-Acetyl-L-serine + Hydrogen sulfide <=> L-Cysteine + Acetate (R00897, EC 2.5.1.47). Catalysed by cysteine synthase: PSH97_05985, cysK (PSH97_06815).

[Cysteine biosynthesis, homocysteine + serine => cysteine (module M00338, complete in this genome)]
1) L-Serine + L-Homocysteine <=> L-Cystathionine. L-Serine + L-Homocysteine <=> L-Cystathionine + H2O (R01290, EC 4.2.1.22). Catalysed by cystathionine beta-synthase: PSH97_13890.
2) L-Cystathionine <=> L-Cysteine. L-Cystathionine + H2O <=> L-Cysteine + Ammonia + 2-Oxobutanoate (R01001, EC 4.4.1.1). Catalysed by cystathionine gamma-lyase: PSH97_13895.

[Glutathione biosynthesis, glutamate => glutathione (module M00118, complete in this genome)]
1) L-Glutamate <=> gamma-L-Glutamyl-L-cysteine. ATP + L-Glutamate + L-Cysteine <=> ADP + Orthophosphate + gamma-L-Glutamyl-L-cysteine (R00894, EC 6.3.2.2). Catalysed by glutamate---cysteine ligase: gshA (PSH97_01135), PSH97_13110.
2) gamma-L-Glutamyl-L-cysteine <=> Glutathione. ATP + gamma-L-Glutamyl-L-cysteine + Glycine <=> ADP + Orthophosphate + Glutathione (R00497, EC 6.3.2.3). Catalysed by glutathione synthase: gshB (PSH97_26285).

[Proline degradation, proline => glutamate (module M00970, complete in this genome)]
1) L-Proline <=> (S)-1-Pyrroline-5-carboxylate. L-Proline + Quinone <=> (S)-1-Pyrroline-5-carboxylate + Hydroquinone (R01253, EC 1.5.5.2). Catalysed by RHH-type transcriptional regulator, proline utilization regulon repressor / proline dehydrogenase / delta 1-pyrroline-5-carboxylate dehydrogenase: putA (PSH97_02115).
2) (S)-1-Pyrroline-5-carboxylate <=> L-Glutamate 5-semialdehyde. L-Glutamate 5-semialdehyde <=> (S)-1-Pyrroline-5-carboxylate + H2O (R03314). Non-enzymatic.
3) L-Glutamate 5-semialdehyde <=> L-Glutamate. L-Glutamate 5-semialdehyde + NADP+ + H2O <=> L-Glutamate + NADPH + H+ (R13148, EC 1.2.1.88). Catalysed by RHH-type transcriptional regulator, proline utilization regulon repressor / proline dehydrogenase / delta 1-pyrroline-5-carboxylate dehydrogenase: putA.

[UDP-GlcA/GalA biosynthesis, UDP-Glc => UDP-GlcA => UDP-GalA (module M00999, complete in this genome)]
1) UDP-glucose <=> UDP-glucuronate. UDP-glucose + H2O + 2 NAD+ <=> UDP-glucuronate + 2 NADH + 2 H+ (R00286, EC 1.1.1.22). Catalysed by UDPglucose 6-dehydrogenase: PSH97_11035, PSH97_14355.
2) UDP-glucuronate <=> UDP-D-galacturonate (R01385, EC 5.1.3.6). Catalysed by UDP-glucuronate 4-epimerase: PSH97_11030, PSH97_17855.

[Cobalamin biosynthesis, anaerobic, uroporphyrinogen III => sirohydrochlorin => cobyrinate a,c-diamide (module M00924, partly present)]
1) Uroporphyrinogen III <=> Precorrin 2. Reaction R03194 (cysG, cobA, PSH97_27120), as in step 6 of module M00846.
2) Precorrin 2 <=> Sirohydrochlorin. Reaction R03947 (cysG), as in step 7 of module M00846.
3) Sirohydrochlorin <=> Cobalt-sirohydrochlorin. Reaction R05807.
4) Cobalt-sirohydrochlorin <=> Cobalt-factor III. Cobalt-sirohydrochlorin + S-Adenosyl-L-methionine <=> Cobalt-factor III + S-Adenosyl-L-homocysteine (R05808, EC 2.1.1.151). Catalysed by precorrin-2/cobalt-factor-2 C20-methyltransferase: PSH97_02900.
5) Cobalt-factor III <=> Cobalt-precorrin 4. S-Adenosyl-L-methionine + Cobalt-factor III + Reduced acceptor <=> S-Adenosyl-L-homocysteine + Cobalt-precorrin 4 + Acceptor (R11580, EC 2.1.1.272). Catalysed by cobalt-precorrin 5A hydrolase / cobalt-factor III methyltransferase / precorrin-3B C17-methyltransferase: cobJ (PSH97_02905).
6) Cobalt-precorrin 4 <=> Cobalt-precorrin 5A. Cobalt-precorrin 4 + S-Adenosyl-L-methionine <=> Cobalt-precorrin 5A + S-Adenosyl-L-homocysteine (R05810, EC 2.1.1.271). Catalysed by precorrin-4/cobalt-precorrin-4 C11-methyltransferase: cobM (PSH97_16375).
7) Cobalt-precorrin 5A <=> Cobalt-precorrin 5B. Cobalt-precorrin 5A + H2O <=> Cobalt-precorrin 5B + Acetaldehyde (R07772, EC 3.7.1.12). Catalysed by cobalt-precorrin 5A hydrolase: PSH97_16370; cobalt-precorrin 5A hydrolase / cobalt-factor III methyltransferase / precorrin-3B C17-methyltransferase: cobJ.
8) Cobalt-precorrin 5B <=> Cobalt-precorrin 6. Cobalt-precorrin 5B + S-Adenosyl-L-methionine <=> Cobalt-precorrin 6 + S-Adenosyl-L-homocysteine (R07773, EC 2.1.1.195). Catalysed by cobalt-precorrin-5B (C1)-methyltransferase: PSH97_02875.
9) Cobalt-precorrin 6 <=> Cobalt-dihydro-precorrin 6. Cobalt-precorrin 6 + NADH + H+ <=> Cobalt-dihydro-precorrin 6 + NAD+ (R05812, EC 1.3.1.106). Catalysed by precorrin-6A/cobalt-precorrin-6A reductase: PSH97_02870.
10) Cobalt-dihydro-precorrin 6 <=> Cobalt-precorrin 7. Cobalt-dihydro-precorrin 6 + S-Adenosyl-L-methionine <=> Cobalt-precorrin 7 + S-Adenosyl-L-homocysteine + CO2 (R07774, EC 2.1.1.196). Catalysed by precorrin-6B C5,15-methyltransferase / cobalt-precorrin-6B C5,C15-methyltransferase: cbiE (PSH97_02880).
11) Cobalt-precorrin 7 <=> Cobalt-precorrin 8. Cobalt-precorrin 7 + S-Adenosyl-L-methionine <=> Cobalt-precorrin 8 + S-Adenosyl-L-homocysteine (R07775, EC 2.1.1.289). Catalysed by precorrin-6B C5,15-methyltransferase / cobalt-precorrin-6B C5,C15-methyltransferase: cbiE.
12) Cobalt-precorrin 8 <=> Cobyrinate (R05814, EC 5.4.99.60). Catalysed by precorrin-8X/cobalt-precorrin-8 methylmutase: PSH97_02895.
13) Cobyrinate <=> Cob(II)yrinate a,c diamide. Cobyrinate + 2 L-Glutamine + 2 ATP + 2 H2O <=> Cob(II)yrinate a,c diamide + 2 L-Glutamate + 2 ADP + 2 Orthophosphate (R05815, EC 6.3.5.11). Catalysed by cobyrinic acid a,c-diamide synthase: PSH97_08460.

[Cobalamin biosynthesis, aerobic, uroporphyrinogen III => precorrin 2 => cobyrinate a,c-diamide (module M00925, partly present)]
1) Uroporphyrinogen III <=> Precorrin 2. Reaction R03194 (cysG, cobA, PSH97_27120), as in step 6 of module M00846.
2) Precorrin 2 <=> Precorrin 3A. S-Adenosyl-L-methionine + Precorrin 2 <=> S-Adenosyl-L-homocysteine + Precorrin 3A + H+ (R03948, EC 2.1.1.130). Catalysed by precorrin-2/cobalt-factor-2 C20-methyltransferase: PSH97_02900.
3) Precorrin 3A <=> Precorrin 3B. Precorrin 3A + Oxygen + NADH + H+ <=> Precorrin 3B + NAD+ + H2O (R05217, EC 1.14.13.83). Catalysed by precorrin-3B synthase: cobG (PSH97_02890).
4) Precorrin 3B <=> Precorrin 4. S-Adenosyl-L-methionine + Precorrin 3B <=> S-Adenosyl-L-homocysteine + Precorrin 4 (R05180, EC 2.1.1.131). Catalysed by cobalt-precorrin 5A hydrolase / cobalt-factor III methyltransferase / precorrin-3B C17-methyltransferase: cobJ.
5) Precorrin 4 <=> Precorrin 5. S-Adenosyl-L-methionine + Precorrin 4 <=> S-Adenosyl-L-homocysteine + Precorrin 5 (R05181, EC 2.1.1.133). Catalysed by precorrin-4/cobalt-precorrin-4 C11-methyltransferase: cobM.
6) Precorrin 5 <=> Precorrin 6X. Precorrin 6X + Acetate + S-Adenosyl-L-homocysteine <=> Precorrin 5 + S-Adenosyl-L-methionine + H2O (R05219, EC 2.1.1.152). Catalysed by precorrin-6A synthase: cobF (PSH97_11215).
7) Precorrin 6X <=> Precorrin 6Y. Precorrin 6Y + NADP+ <=> Precorrin 6X + NADPH + H+ (R05150, EC 1.3.1.54). Catalysed by precorrin-6A/cobalt-precorrin-6A reductase: PSH97_02870.
8) Precorrin 6Y <=> Precorrin 8X. 2 S-Adenosyl-L-methionine + Precorrin 6Y <=> 2 S-Adenosyl-L-homocysteine + Precorrin 8X + CO2 (R05149, EC 2.1.1.132). Catalysed by precorrin-6B C5,15-methyltransferase / cobalt-precorrin-6B C5,C15-methyltransferase: cbiE.
9) Precorrin 8X <=> Hydrogenobyrinate (R05177, EC 5.4.99.61). Catalysed by precorrin-8X/cobalt-precorrin-8 methylmutase: PSH97_02895.
10) Hydrogenobyrinate <=> Hydrogenobyrinate a,c diamide. Hydrogenobyrinate + 2 L-Glutamine + 2 ATP + 2 H2O <=> Hydrogenobyrinate a,c diamide + 2 Orthophosphate + 2 L-Glutamate + 2 ADP (R05224, EC 6.3.5.9). Catalysed by cobyrinic acid a,c-diamide synthase: PSH97_08460.
11) Hydrogenobyrinate a,c diamide <=> Cob(II)yrinate a,c diamide. Hydrogenobyrinate a,c diamide + Cobalt ion + ATP + H2O <=> Cob(II)yrinate a,c diamide + Orthophosphate + ADP + H+ (R05227, EC 6.6.1.2). Catalysed by cobaltochelatase CobN: cobN (PSH97_16350).

[KDO2-lipid A biosynthesis, Raetz pathway, LpxL-LpxM type (module M00060, partly present)]
1) UDP-N-acetyl-alpha-D-glucosamine <=> UDP-3-O-(3-hydroxytetradecanoyl)-N-acetylglucosamine. (3R)-3-Hydroxytetradecanoyl-[acyl-carrier protein] + UDP-N-acetyl-alpha-D-glucosamine <=> Acyl-carrier protein + UDP-3-O-(3-hydroxytetradecanoyl)-N-acetylglucosamine (R04567, EC 2.3.1.129). Catalysed by UDP-N-acetylglucosamine acyltransferase: lpxA (PSH97_05360).
2) UDP-3-O-(3-hydroxytetradecanoyl)-N-acetylglucosamine <=> UDP-3-O-(3-hydroxytetradecanoyl)-D-glucosamine. UDP-3-O-(3-hydroxytetradecanoyl)-N-acetylglucosamine + H2O <=> UDP-3-O-(3-hydroxytetradecanoyl)-D-glucosamine + Acetate (R04587, EC 3.5.1.108). Catalysed by UDP-3-O-[3-hydroxymyristoyl] N-acetylglucosamine deacetylase: lpxC (PSH97_22800).
